Phenylalanine metabolism in Salmonella enterica subsp enterica serovar Newport str CVM 19536
Subsystem of AGORA2 Salmonella enterica subsp enterica serovar Newport str CVM 19536, a genome-scale metabolic model of Salmonella enterica subsp enterica serovar Newport str CVM 19536, version 2.01. It holds 21 reactions and 30 genes.

reaction | equation | compartment | EC | gene rule | PMID
L-Arogenate hydro-lyase | L-Arogenate + proton -> Carbon dioxide + Water + L-phenylalanine | cytosol | 4.2.1.51 | 859196.3.2742_14.peg | -
Phenylalanine Transaminase | 2-Oxoglutarate + L-phenylalanine <-> L-glutamate + keto-phenylpyruvate | cytosol | 2.6.1.1, 2.6.1.42, 2.6.1.5, 2.6.1.57, 2.6.1.58, 2.6.1.9 | 859196.3.1845_21.peg or 859196.3.2392_20.peg or 859196.3.2549_21.peg or 859196.3.3667_16.peg or 859196.3.4174_21.peg | -
L-arogenate aminotransferase | L-Arogenate + 2-Oxoglutarate <-> L-glutamate + Prephenate | cytosol | - | SEEN536_RS30745 or WP_000581216.1 | -
L-arogenate:2-oxoglutarate aminotransferase | L-Arogenate + Oxaloacetate <-> L-aspartate + Prephenate | cytosol | 2.6.1.57 | 859196.3.1845_21.peg or 859196.3.2392_20.peg or 859196.3.2549_21.peg or 859196.3.3667_16.peg or 859196.3.4174_21.peg | -
prephenate dehydratase | proton + Prephenate -> Carbon dioxide + Water + keto-phenylpyruvate | cytosol | 4.2.1.51 | 859196.3.2742_14.peg or 859196.3.4302_10_13.peg | -
L-Phenylalanine Carboxy-Lyase | proton + L-phenylalanine -> Carbon dioxide + 2-phenylethanamine | cytosol | 4.1.1.28, 4.1.1.53 | WP_001005548.1 or SEEN536_RS44805 | -
Phenethylamine Oxidase | Water + O2 + 2-phenylethanamine -> Hydrogen peroxide + Ammonium + phenylacetaldehyde | cytosol | 1.4.3.21, 1.4.3.4, 1.4.3.6 | WP_001094307.1 | -
L-Phenylalanine ammonia-lyase | L-phenylalanine <-> trans-Cinnamate + Ammonium | cytosol | - | SEEN536_RS25930 or WP_001095242.1 | -
3-deoxy-D-arabino-heptulosonate 7-phosphate synthetase | D-Erythrose 4-phosphate + Water + Phosphoenolpyruvate -> 2-Dehydro-3-deoxy-D-arabino-heptonate 7-phosphate + hydrogenphosphate | cytosol | 4.1.2.15 | (SEEN536_RS31470 or SEEN536_RS43985 or SEEN536_RS23815) and unknown genes | -
3-dehydroquinate synthase | 2-Dehydro-3-deoxy-D-arabino-heptonate 7-phosphate -> 3-Dehydroquinate + hydrogenphosphate | cytosol | 4.2.3.4 | - | -
3-dehydroquinate dehydratase, irreversible | 3-Dehydroquinate -> 3-Dehydroshikimate + Water | cytosol | 4.2.1.10 | SEEN536_RS31525 | -
shikimate dehydrogenase | 3-Dehydroshikimate + proton + Nicotinamide adenine dinucleotide phosphate - reduced <-> Nicotinamide adenine dinucleotide phosphate + Shikimate | cytosol | 1.1.1.25 | SEEN536_RS44725 or SEEN536_RS31530 or WP_000166709.1 or SEEN536_RS40680 or WP_000451198.1 or WP_000383488.1 | -
shikimate:NAD+ 3-oxidoreductase | Nicotinamide adenine dinucleotide + Shikimate <-> 3-Dehydroshikimate + proton + Nicotinamide adenine dinucleotide - reduced | cytosol | - | WP_000383488.1 | -
shikimate kinase | ATP + Shikimate -> ADP + proton + Shikimate 5-phosphate | cytosol | 2.7.1.71 | 859196.3.2988_3.peg or 859196.3.4154_1.peg | -
3-phosphoshikimate 1-carboxyvinyltransferase | Phosphoenolpyruvate + Shikimate 5-phosphate <-> 5-O-(1-Carboxyvinyl)-3-phosphoshikimate + hydrogenphosphate | cytosol | 2.5.1.19 | 859196.3.2570_6.peg | -
chorismate synthase | 5-O-(1-Carboxyvinyl)-3-phosphoshikimate -> chorismate + hydrogenphosphate | cytosol | 4.2.3.5 | 859196.3.3873.peg | -
chorismate mutase | chorismate -> Prephenate | cytosol | 5.4.99.5 | 859196.3.4302_10_13.peg or 859196.3.4304_10_23.peg | -
L-quinate:NADP+ 3-oxidoreductase | Nicotinamide adenine dinucleotide phosphate + Quinate <-> 3-Dehydroquinate + proton + Nicotinamide adenine dinucleotide phosphate - reduced | cytosol | - | WP_000383488.1 | -
Quinate:NAD+ 5-oxidoreductase | Nicotinamide adenine dinucleotide + Quinate <-> 3-Dehydroquinate + proton + Nicotinamide adenine dinucleotide - reduced | cytosol | - | WP_000383488.1 | -
2-hydroxy-6-ketonona-2,4-dienedioic acid hydrolase | Water + 2-Hydroxy-6-oxonona-2,4-diene-1,9-dioate -> proton + 2-Oxopent-4-enoate + Succinate | cytosol | 3.7.1.- | SEEN536_RS34770 | -
2-hydroxy-6-ketononotrienedioate hydrolase | Water + 2-hydroxy-6-ketononatrienedioate -> Fumarate + proton + 2-Oxopent-4-enoate | cytosol | 3.7.1.14 | SEEN536_RS34770 | -

Genes: 859196.3.2742_14.peg, 859196.3.4302_10_13.peg, 859196.3.4304_10_23.peg, 859196.3.3873.peg, SEEN536_RS31470, SEEN536_RS43985, SEEN536_RS23815, SEEN536_RS31525, SEEN536_RS34770, SEEN536_RS30745, WP_000581216.1, 859196.3.1845_21.peg, 859196.3.2392_20.peg, 859196.3.2549_21.peg, 859196.3.3667_16.peg, 859196.3.4174_21.peg, WP_001094307.1, WP_001005548.1, SEEN536_RS44805, 859196.3.2570_6.peg, SEEN536_RS25930, WP_001095242.1, WP_000383488.1, SEEN536_RS44725, SEEN536_RS31530, WP_000166709.1, SEEN536_RS40680, WP_000451198.1, 859196.3.2988_3.peg, 859196.3.4154_1.peg